Path2Models BMID000000140774: Aminoacyl-tRNA biosynthesis
Organism: Enterobacter cloacae subsp. cloacae (strain ATCC 13047 / DSM 30054 / NBRC 13535 / NCDC 279-56)
25 reactions and 28 genes.
The model assigns no subsystems; reactions are grouped by the KEGG pathway of their KEGG reaction, so a group may be only a fragment of its pathway. Arrows are two-way because the pipeline did not curate directions.

1. selenophosphate:L-seryl-tRNASec selenium transferase (MNXR55909_i), EC 2.9.1.1
   H(+) + phosphate + L-selenocysteinyl-tRNA(Sec) ⇌ selenophosphate + L-seryl-tRNA(Sec)  (intracellular)
   Genes: ECL_00175 or ECL_00648

2. L-serine:tRNASec ligase (AMP-forming) (MNXR60695_i), EC 6.1.1.11
   H(+) + ATP + L-serine + tRNA(Sec) ⇌ diphosphate(3-) + AMP + L-seryl-tRNA(Sec)  (intracellular)
   Genes: ECL_02757

3. L-glutamate:tRNA(Glu) ligase (AMP-forming) (MNXR48752_i), EC 6.1.1.17, 6.1.1.24
   ATP + L-glutamate + tRNA(Glu) ⇌ diphosphate(3-) + AMP + L-glutamyl-tRNA(Glu)  (intracellular)
   Genes: ECL_03736

4. Glu-tRNA(Gln):L-glutamine amido-ligase(ADP-forming) (MNXR59559_i), EC 6.3.5.7
   H2O + ATP + L-glutamine zwitterion + L-glutamyl-tRNA(Glu) ⇌ 2 H(+) + ADP + L-glutamate + Gln-tRNA(Gln) + phosphate  (intracellular)
   Genes: ECL_02659

5. L-Glutamine:tRNA(Gln) ligase (AMP-forming) (MNXR35885_i), EC 6.1.1.18
   H(+) + diphosphate(3-) + AMP + Gln-tRNA(Gln) ⇌ ATP + L-glutamine zwitterion + tRNA(Gln)  (intracellular)
   Genes: ECL_03035

6. Asp-tRNA(Asn):L-glutamine amido-ligase (ADP-forming) (MNXR36000_i), EC 6.3.5.6
   H2O + ATP + L-glutamine zwitterion + L-aspartyl-tRNA(Asn) ⇌ 2 H(+) + ADP + L-glutamate + Asn-tRNA(Asn) + phosphate  (intracellular)
   Genes: ECL_02659

7. L-Asparagine:tRNA(Asn) ligase (AMP-forming) (MNXR48605_i), EC 6.1.1.22
   H(+) + diphosphate(3-) + AMP + Asn-tRNA(Asn) ⇌ L-asparagine zwitterion + ATP + tRNA(Asn)  (intracellular)
   Genes: ECL_02723

8. L-Isoleucine:tRNA(Ile) ligase (AMP-forming) (MNXR48610_i), EC 6.1.1.5
   H(+) + diphosphate(3-) + AMP + L-isoleucyl-tRNA(Ile) ⇌ L-isoleucine zwitterion + ATP + tRNA(Ile)  (intracellular)
   Genes: ECL_00834

9. L-Histidine:tRNA(His) ligase (AMP-forming) (MNXR48609_i), EC 6.1.1.21
   H(+) + diphosphate(3-) + AMP + L-histidyl-tRNA(His) ⇌ L-histidine zwitterion + ATP + tRNA(His)  (intracellular)
   Genes: ECL_03856

10. L-Phenylalanine:tRNA(Ala) ligase (AMP-forming) (MNXR48614_i), EC 6.1.1.20
   H(+) + diphosphate(3-) + AMP + L-phenylalanyl-tRNA(Phe) ⇌ ATP + tRNA(Phe) + L-phenylalanine  (intracellular)
   Genes: ECL_02415 or ECL_02416

11. L-Arginine:tRNA(Arg) ligase (AMP-forming) (MNXR48603_i), EC 6.1.1.19
   2 H(+) + diphosphate(3-) + AMP + Arg-tRNA(Arg) ⇌ ATP + L-argininium(1+) + tRNA(Arg)  (intracellular)
   Genes: ECL_01424

12. L-Cysteine:tRNA(Cys) ligase (AMP-forming) (MNXR55176_i), EC 6.1.1.16
   H(+) + ATP + L-cysteine zwitterion + tRNA(Cys) ⇌ diphosphate(3-) + AMP + L-cysteinyl-tRNA(Cys)  (intracellular)
   Genes: ECL_01272

13. glycine:tRNA(Gly) ligase (AMP-forming) (MNXR48608_i), EC 6.1.1.14
   H(+) + diphosphate(3-) + AMP + glycyl-tRNA(Gly) ⇌ glycine + ATP + tRNA(Gly)  (intracellular)
   Genes: ECL_00207 or ECL_00208

14. L-Aspartate:tRNA(Asp) ligase (AMP-forming) (MNXR55086_i), EC 6.1.1.12, 6.1.1.23
   ATP + L-aspartate(1-) + tRNA(Asp) ⇌ diphosphate(3-) + AMP + L-aspartyl-tRNA(Asn)  (intracellular)
   Genes: ECL_01432

15. L-Serine:tRNA(Ser) ligase (AMP-forming) (MNXR48615_i), EC 6.1.1.11
   H(+) + diphosphate(3-) + AMP + L-seryl-tRNA(Ser) ⇌ ATP + L-serine + tRNA(Ser)  (intracellular)
   Genes: ECL_02757

16. L-Methionine:tRNAMet ligase (AMP-forming) (MNXR48613_i), EC 6.1.1.10
   H(+) + diphosphate(3-) + AMP + Met-tRNA(Met) ⇌ ATP + L-methionine zwitterion + tRNA(Met)  (intracellular)
   Genes: ECL_03433

17. L-Valine:tRNAVal ligase (AMP-forming) (MNXR50045_i), EC 6.1.1.9
   H(+) + diphosphate(3-) + AMP + L-valyl-tRNA(Val) ⇌ L-valine zwitterion + ATP + tRNA(Val)  (intracellular)
   Genes: ECL_04596

18. L-Alanine:tRNA(Ala) ligase (AMP-forming) (MNXR39686_i), EC 6.1.1.7
   H(+) + diphosphate(3-) + AMP + Ala-tRNA(Ala) ⇌ ATP + L-alanine zwitterion + tRNA(Ala)  (intracellular)
   Genes: ECL_04031

19. L-Lysine:tRNALys ligase (AMP-forming) (MNXR55679_i), EC 6.1.1.6
   H(+) + ATP + L-lysinium(1+) + MNXM95609 ⇌ diphosphate(3-) + AMP + L-lysyl-tRNA(Lys)  (intracellular)
   Genes: ECL_00559 or ECL_04215

20. L-Leucine:tRNA(Leu) ligase (AMP-forming) (MNXR48611_i), EC 6.1.1.4
   H(+) + diphosphate(3-) + AMP + Leu-tRNA(Leu) ⇌ L-leucine zwitterion + ATP + tRNA(Leu)  (intracellular)
   Genes: ECL_03054

21. L-Threonine:tRNA(Thr) ligase (AMP-forming) (MNXR48616_i), EC 6.1.1.3
   H(+) + diphosphate(3-) + AMP + L-threonyl-tRNA(Thr) ⇌ L-threonine zwitterion + ATP + tRNA(Thr)  (intracellular)
   Genes: ECL_02421

22. L-Tryptophan -tRNA(Trp) ligase (AMP-forming) (MNXR48617_i), EC 6.1.1.2
   H(+) + diphosphate(3-) + AMP + L-tryptophyl-tRNA(Trp) ⇌ ATP + tRNA(Trp) + L-tryptophan zwitterion  (intracellular)
   Genes: ECL_00704 or ECL_04746

23. L-Tyrosine:tRNA(Tyr) ligase (AMP-forming) (MNXR39679_i), EC 6.1.1.1
   H(+) + diphosphate(3-) + AMP + L-tyrosyl-tRNA(Tyr) ⇌ ATP + L-tyrosine zwitterion + tRNA(Tyr)  (intracellular)
   Genes: ECL_02316

24. L-proline:tRNA(Pro) ligase (AMP-forming) (MNXR39691_i), EC 6.1.1.15
   H(+) + diphosphate(3-) + AMP + L-prolyl-tRNA(Pro) ⇌ L-proline + ATP + tRNA(Pro)  (intracellular)
   Genes: ECL_00998

25. 10-Formyltetrahydrofolate:L-methionyl-tRNA N-formyltransferase (MNXR55425_i), EC 2.1.2.9
   (6S)-5,6,7,8-tetrahydrofolate + N-formylmethionyl-tRNA(fMet) ⇌ 10-formyltetrahydrofolate(2-) + Met-tRNA(Met)  (intracellular)
   Genes: ECL_04664